Ubiquinone and other terpenoid-quinone biosynthesis in Staphylococcus capitis QN1
Subsystem of AGORA 1.03 Staphylococcus capitis QN1, a genome-scale metabolic model of Staphylococcus capitis QN1. It holds 17 reactions and 8 genes.

reaction | equation | compartment | EC | gene rule | PMID
Hydroxybenzoate octaprenyltransferase | 4-hydroxybenzoate + all-trans-Octaprenyl diphosphate => 3-Octaprenyl-4-hydroxybenzoate + Diphosphate | cytosol | 2.5.1.39 | unknown gene | -
Octaprenyl-hydroxybenzoate decarboxylase | 3-Octaprenyl-4-hydroxybenzoate + H+ => 2-Octaprenylphenol + CO2 | cytosol | 4.1.1.98 | unknown gene | -
2-Octaprenylphenol hydroxylase (anaerobic) | 2-Octaprenylphenol + 2 ATP + 3 H2O + NAD+ => 2-Octaprenyl-6-hydroxyphenol + 2 ADP + 3 H+ + NADH + 2 phosphate | cytosol | - | - | -
2-octaprenyl-6-hydroxyphenol methylase | 2-Octaprenyl-6-hydroxyphenol + S-Adenosyl-L-methionine => 2-Octaprenyl-6-methoxyphenol + S-Adenosyl-L-homocysteine + H+ | cytosol | 2.1.1.222 | unknown gene | -
2-octaprenyl-6-methoxyphenol hydroxylase (anaerobic) | 2-Octaprenyl-6-methoxyphenol + 2 ATP + 3 H2O + NAD+ => 2-Octaprenyl-6-methoxy-1,4-benzoquinol + 2 ADP + 3 H+ + NADH + 2 phosphate | cytosol | - | - | -
2-Octaprenyl-6-methoxy-benzoquinol methylase | 2-Octaprenyl-6-methoxy-1,4-benzoquinol + S-Adenosyl-L-methionine => 2-Octaprenyl-3-methyl-6-methoxy- 1,4-benzoquinol + S-Adenosyl-L-homocysteine + H+ | cytosol | 2.1.1.201 | - | -
2-Octaprenyl-3-methyl-6-methoxy-1,4-benzoquinol hydroxylase (anaerobic) | 2-Octaprenyl-3-methyl-6-methoxy- 1,4-benzoquinol + 2 ATP + 3 H2O + NAD+ => 2-Octaprenyl-3-methyl-5-hydroxy-6-methoxy-1,4-benzoquinol + 2 ADP + 3 H+ + NADH + 2 phosphate | cytosol | - | - | -
3-Dimethylubiquinonol 3-methyltransferase | 2-Octaprenyl-3-methyl-5-hydroxy-6-methoxy-1,4-benzoquinol + S-Adenosyl-L-methionine => S-Adenosyl-L-homocysteine + H+ + Ubiquinol-8 | cytosol | 2.1.1.64 | - | -
S-adenosylmethione:2-demthylmenaquinone methyltransferase (menaquinone 8) | 2-Demethylmenaquinone 8 + S-Adenosyl-L-methionine <=> S-Adenosyl-L-homocysteine + H+ + Menaquinone 8 | cytosol | - | unknown gene | -
isochorismate synthase | chorismate <=> Isochorismate | cytosol | 5.4.4.2 | 1189311.3.peg.2118 | -
2-succinyl-5-enolpyruvyl-6-hydroxy-3-cyclohexene-1-carboxylic-acid synthase | 2-Oxoglutarate + H+ + Isochorismate => 2-Succinyl-5-enolpyruvyl-6-hydroxy-3-cyclohexene-1-carboxylate + CO2 | cytosol | - | 1189311.3.peg.2117 | -
2-succinyl-6-hydroxy-2,4-cyclohexadiene-1-carboxylate synthase | 2-Succinyl-5-enolpyruvyl-6-hydroxy-3-cyclohexene-1-carboxylate => 2-Succinyl-6-hydroxy-2,4-cyclohexadiene-1-carboxylate + pyruvate | cytosol | 4.2.99.20 | 1189311.3.peg.2116 | -
O-succinylbenzoate-CoA synthase | 2-Succinyl-6-hydroxy-2,4-cyclohexadiene-1-carboxylate => H2O + o-Succinylbenzoate | cytosol | 4.2.1.113 | 1189311.3.peg.532 | -
o-succinylbenzoate-CoA ligase | ATP + CoA + o-Succinylbenzoate => AMP + Diphosphate + O-Succinylbenzoyl-CoA | cytosol | 6.2.1.26 | 1189311.3.peg.533 | -
1,4-dihydroxy-2-naphthoyl-CoA synthase | H+ + O-Succinylbenzoyl-CoA => 1,4-Dihydroxy-2-naphthoyl-CoA + H2O | cytosol | - | 1189311.3.peg.2115 | -
naphthoate synthase | O-Succinylbenzoyl-CoA => CoA + 1,4-Dihydroxy-2-naphthoate | cytosol | 4.1.3.36 | g.25284.CDS.2336 | -
1,4-dihydroxy-2-naphthoate octaprenyltransferase | 1,4-Dihydroxy-2-naphthoate + all-trans-Octaprenyl diphosphate => 2-Demethylmenaquinone 8 + CO2 + H+ + Diphosphate | cytosol | - | 1189311.3.peg.2119 | -

Genes: 1189311.3.peg.2119, 1189311.3.peg.2115, 1189311.3.peg.2118, g.25284.CDS.2336, 1189311.3.peg.2117, 1189311.3.peg.2116, 1189311.3.peg.533, 1189311.3.peg.532